Biosynthesis of ansamycins in Cyanothece sp. (strain PCC 8801)
Subsystem of Path2Models BMID000000141650, a genome-scale metabolic model of Cyanothece sp. (strain PCC 8801). It holds 1 reaction and 1 gene.
The model assigns no subsystems; reactions are grouped by the KEGG pathway of their KEGG reaction, so a group may be only a fragment of its pathway. Arrows are two-way because the pipeline did not curate directions.

- sedoheptulose 7-phosphate(2-) + 1-deoxy-1-imino-D-erythrose 4-phosphate ⇌ 3-amino-3-deoxy-D-fructose 6-phosphate + D-ribose 5-phosphate in the intracellular. sedoheptulose-7-phosphate:D-glyceraldehyde-3-phosphate glycolaldehydetransferase (EC 2.2.1.-, 2.2.1.1), encoded by PCC8801_0843.